Pathway: Biosynthesis of cofactors - Boleophthalmus pectinirostris (great blue-spotted mudskipper)
KEGG pathway bpec01240
Organism: Boleophthalmus pectinirostris (great blue-spotted mudskipper) (Eukaryotes > Animals > Fishes > other Teleostei)
Genes are placed on KEGG's reference pathway by orthology. The organism may not use every step.
Class: Pathway map

Heme biosynthesis, animals and fungi, glycine => heme (module M00868, complete in this genome)
1. Glycine => 5-Aminolevulinate. Succinyl-CoA + Glycine <=> 5-Aminolevulinate + CoA + CO2 (R00830, EC 2.3.1.37). Catalysed by 5-aminolevulinate synthase: alas2 (110161105), 110164459, alas1 (110168401).
2. 5-Aminolevulinate => Porphobilinogen. 2 5-Aminolevulinate <=> Porphobilinogen + 2 H2O (R00036, EC 4.2.1.24). Catalysed by porphobilinogen synthase: alad (110170487).
3. Porphobilinogen => Hydroxymethylbilane. 4 Porphobilinogen + H2O <=> Hydroxymethylbilane + 4 Ammonia (R00084, EC 2.5.1.61). Catalysed by hydroxymethylbilane synthase: hmbs (110161999).
4. Hydroxymethylbilane => Uroporphyrinogen III. Hydroxymethylbilane <=> Uroporphyrinogen III + H2O (R03165, EC 4.2.1.75). Catalysed by uroporphyrinogen-III synthase: uros (110170868).
5. Uroporphyrinogen III => Coproporphyrinogen III. Uroporphyrinogen III <=> Coproporphyrinogen III + 4 CO2 (R03197, EC 4.1.1.37). Catalysed by uroporphyrinogen decarboxylase: urod (110170366).
6. Coproporphyrinogen III => Protoporphyrinogen IX. Coproporphyrinogen III + Oxygen <=> Protoporphyrinogen IX + 2 CO2 + 2 H2O (R03220, EC 1.3.3.3). Catalysed by coproporphyrinogen III oxidase: cpox (110160082).
7. Protoporphyrinogen IX => Protoporphyrin. Protoporphyrinogen IX + 3 Oxygen <=> Protoporphyrin + 3 Hydrogen peroxide (R03222, EC 1.3.3.4). Catalysed by protoporphyrinogen/coproporphyrinogen III oxidase: ppox (110162732).
8. Protoporphyrin => Heme. Protoporphyrin + Fe2+ <=> Heme + 2 H+ (R00310, EC 4.98.1.1). Catalysed by protoporphyrin/coproporphyrin ferrochelatase: fech (110159909).

NAD biosynthesis, tryptophan => quinolinate => NAD (module M00912, complete in this genome)
1. L-Tryptophan => L-Formylkynurenine. L-Tryptophan + Oxygen <=> L-Formylkynurenine (R00678, EC 1.13.11.11, 1.13.11.52). Catalysed by tryptophan 2,3-dioxygenase: tdo2a (110153748); indoleamine 2,3-dioxygenase: ido1 (110169903).
2. L-Formylkynurenine => L-Kynurenine. L-Formylkynurenine + H2O <=> Formate + L-Kynurenine (R01959, EC 3.5.1.9). Catalysed by arylformamidase: afmid (110165200).
3. L-Kynurenine => 3-Hydroxy-L-kynurenine. L-Kynurenine + Oxygen + NADPH + H+ <=> 3-Hydroxy-L-kynurenine + NADP+ + H2O (R01960, EC 1.14.13.9). Catalysed by kynurenine 3-monooxygenase: kmo (110161082).
4. 3-Hydroxy-L-kynurenine => 3-Hydroxyanthranilate. 3-Hydroxy-L-kynurenine + H2O <=> 3-Hydroxyanthranilate + L-Alanine (R02668, EC 3.7.1.3). Catalysed by kynureninase: kynu (110153263).
5. 3-Hydroxyanthranilate => 2-Amino-3-carboxymuconate semialdehyde. 3-Hydroxyanthranilate + Oxygen <=> 2-Amino-3-carboxymuconate semialdehyde (R02665, EC 1.13.11.6). Catalysed by 3-hydroxyanthranilate 3,4-dioxygenase: haao (110154512).
6. 2-Amino-3-carboxymuconate semialdehyde => Quinolinate. Quinolinate + H2O <=> 2-Amino-3-carboxymuconate semialdehyde (R04293). Non-enzymatic.
7. Quinolinate => Nicotinate D-ribonucleotide. Nicotinate D-ribonucleotide + Diphosphate + CO2 <=> Quinolinate + 5-Phospho-alpha-D-ribose 1-diphosphate (R03348, EC 2.4.2.19). Catalysed by nicotinate-nucleotide pyrophosphorylase (carboxylating): qprt (110173841).
8. Nicotinate D-ribonucleotide => Deamino-NAD+. ATP + Nicotinate D-ribonucleotide <=> Diphosphate + Deamino-NAD+ (R03005, EC 2.7.7.1, 2.7.7.18). Catalysed by nicotinamide mononucleotide adenylyltransferase: nmnat1 (110164449), nmnat2 (110166159), nmnat3 (110173444).
9. Deamino-NAD+ => NAD+. ATP + Deamino-NAD+ + L-Glutamine + H2O <=> AMP + Diphosphate + NAD+ + L-Glutamate (R00257, EC 6.3.5.1). Catalysed by NAD+ synthase (glutamine-hydrolysing): nadsyn1 (110158816).

Ubiquinone biosynthesis, eukaryotes, 4-hydroxybenzoate + polyprenyl-PP => ubiquinone (module M00128, complete in this genome)
1. 4-Hydroxybenzoate + all-trans-Polyprenyl diphosphate => 4-Hydroxy-3-polyprenylbenzoate. all-trans-Polyprenyl diphosphate + 4-Hydroxybenzoate <=> 4-Hydroxy-3-polyprenylbenzoate + Diphosphate (R05000, EC 2.5.1.39). Catalysed by 4-hydroxybenzoate polyprenyltransferase: coq2 (110154961).
2. 4-Hydroxy-3-polyprenylbenzoate => 3,4-Dihydroxy-5-polyprenylbenzoate. 4-Hydroxy-3-polyprenylbenzoate + 2 Reduced [2Fe-2S] ferredoxin + Oxygen + 2 H+ <=> 3,4-Dihydroxy-5-polyprenylbenzoate + 2 Oxidized [2Fe-2S] ferredoxin + H2O (R08770, EC 1.14.15.45). Catalysed by 4-hydroxy-3-polyprenylbenzoate 5-hydroxylase / 2-methoxy-6-polyprenylphenol 4-hydroxylase: coq6 (110155522).
3. 3,4-Dihydroxy-5-polyprenylbenzoate => 3-Methoxy-4-hydroxy-5-polyprenylbenzoate. 3,4-Dihydroxy-5-polyprenylbenzoate + S-Adenosyl-L-methionine <=> 3-Methoxy-4-hydroxy-5-polyprenylbenzoate + S-Adenosyl-L-homocysteine (R08771, EC 2.1.1.114). Catalysed by polyprenyldihydroxybenzoate methyltransferase / 3-demethylubiquinol 3-O-methyltransferase: coq3 (110171757).
4. 3-Methoxy-4-hydroxy-5-polyprenylbenzoate => 2-Polyprenyl-6-methoxyphenol. 3-Methoxy-4-hydroxy-5-polyprenylbenzoate <=> 2-Polyprenyl-6-methoxyphenol + CO2 (R08772, EC 4.1.1.130). Catalysed by 4-hydroxy-3-methoxy-5-polyprenylbenzoate decarboxylase: coq4 (110160662).
5. 2-Polyprenyl-6-methoxyphenol => 2-Methoxy-6-all-trans-polyprenyl-1,4-benzoquinol. 2-Polyprenyl-6-methoxyphenol + 2 Reduced [2Fe-2S] ferredoxin + Oxygen + 2 H+ <=> 2-Methoxy-6-all-trans-polyprenyl-1,4-benzoquinol + 2 Oxidized [2Fe-2S] ferredoxin + H2O (R13426, EC 1.14.15.46). Catalysed by 4-hydroxy-3-polyprenylbenzoate 5-hydroxylase / 2-methoxy-6-polyprenylphenol 4-hydroxylase: coq6.
6. 2-Methoxy-6-all-trans-polyprenyl-1,4-benzoquinol => 5-Methoxy-2-methyl-3-(all-trans-polyprenyl)benzene-1,4-diol. S-Adenosyl-L-methionine + 2-Methoxy-6-all-trans-polyprenyl-1,4-benzoquinol <=> S-Adenosyl-L-homocysteine + 5-Methoxy-2-methyl-3-(all-trans-polyprenyl)benzene-1,4-diol (R09737, EC 2.1.1.201). Catalysed by 2-methoxy-6-polyprenyl-1,4-benzoquinol methylase: coq5 (110172125).
7. 5-Methoxy-2-methyl-3-(all-trans-polyprenyl)benzene-1,4-diol => 2-Polyprenyl-3-methyl-6-methoxy-1,4-benzoquinone. Reaction R13456. No gene is listed for this step.
8. 2-Polyprenyl-3-methyl-6-methoxy-1,4-benzoquinone => 2-Polyprenyl-3-methyl-5-hydroxy-6-methoxy-1,4-benzoquinone. 2-Polyprenyl-3-methyl-6-methoxy-1,4-benzoquinone + NADH + Oxygen <=> 2-Polyprenyl-3-methyl-5-hydroxy-6-methoxy-1,4-benzoquinone + NAD+ + H2O (R13408, EC 1.14.13.253). Catalysed by 3-demethoxyubiquinone 3-hydroxylase (NADH): coq7 (110175712).
9. 2-Polyprenyl-3-methyl-5-hydroxy-6-methoxy-1,4-benzoquinone => Ubiquinone. 2-Polyprenyl-3-methyl-5-hydroxy-6-methoxy-1,4-benzoquinone + S-Adenosyl-L-methionine <=> Ubiquinone + S-Adenosyl-L-homocysteine (R08781, EC 2.1.1.64). Catalysed by polyprenyldihydroxybenzoate methyltransferase / 3-demethylubiquinol 3-O-methyltransferase: coq3.

Adenine ribonucleotide biosynthesis, IMP => ADP,ATP (module M00049, complete in this genome)
1. IMP => N6-(1,2-Dicarboxyethyl)-AMP. GTP + IMP + L-Aspartate <=> GDP + Orthophosphate + N6-(1,2-Dicarboxyethyl)-AMP (R01135, EC 6.3.4.4). Catalysed by adenylosuccinate synthase: adss1 (110155511), adss2 (110157277), adss2l (110165073).
2. N6-(1,2-Dicarboxyethyl)-AMP => AMP. N6-(1,2-Dicarboxyethyl)-AMP <=> Fumarate + AMP (R01083, EC 4.3.2.2). Catalysed by adenylosuccinate lyase: adsl (110162337).
3. AMP => ADP. ATP + AMP <=> 2 ADP (R00127, EC 2.7.4.3). Catalysed by adenylate kinase: 110155418, 110156746, ak1 (110160568), 110161155, ak7b (110165477), ak4 (110167980), ak2 (110172177), ak5 (110174899), 110175036; adenylate kinase: ak6 (110172487); adenylate/nucleoside-diphosphate kinase: ak9 (110155901). Alternatively: Nucleoside triphosphate + AMP <=> NDP + ADP (R00333, EC 2.7.4.10). Catalysed by nucleoside-triphosphate--adenylate kinase: ak3 (110174129).
4. ADP => ATP. ATP + NDP <=> ADP + Nucleoside triphosphate (R00331, EC 2.7.4.6). Catalysed by nucleoside-diphosphate kinase: nme7 (110154799), nme6 (110155612), nme3 (110158213), nme4 (110158228), 110163204, 110175087; adenylate/nucleoside-diphosphate kinase: ak9.

Pyrimidine ribonucleotide biosynthesis, UMP => UDP/UTP,CDP/CTP (module M00052, complete in this genome)
1. UMP <=> UDP. ATP + UMP <=> ADP + UDP (R00158, EC 2.7.4.14). Catalysed by UMP-CMP kinase: cmpk1 (110173526).
2. UDP <=> UTP. ATP + UDP <=> ADP + UTP (R00156, EC 2.7.4.6). Catalysed by nucleoside-diphosphate kinase: nme7, nme6, nme3, nme4, 110163204, 110175087; adenylate/nucleoside-diphosphate kinase: ak9.
3. UTP => CTP. ATP + UTP + Ammonia <=> ADP + Orthophosphate + CTP (R00571, EC 6.3.4.2). Catalysed by CTP synthase: ctps1a (110167233), 110174258. Alternatively: ATP + UTP + L-Glutamine + H2O <=> ADP + Orthophosphate + CTP + L-Glutamate (R00573, EC 6.3.4.2). Catalysed by CTP synthase: ctps1a, 110174258.
4. CTP <=> CDP. ATP + CDP <=> ADP + CTP (R00570, EC 2.7.4.6). Catalysed by nucleoside-diphosphate kinase: nme7, nme6, nme3, nme4, 110163204, 110175087; adenylate/nucleoside-diphosphate kinase: ak9.

C1-unit interconversion, eukaryotes (module M00141, complete in this genome)
1. Tetrahydrofolate => 5,10-Methylenetetrahydrofolate. 5,10-Methylenetetrahydrofolate + Glycine + H2O <=> Tetrahydrofolate + L-Serine (R00945, EC 2.1.2.1). Catalysed by glycine hydroxymethyltransferase: shmt2 (110154545), shmt1 (110162338).
2. 5,10-Methylenetetrahydrofolate <=> 5,10-Methenyltetrahydrofolate. 5,10-Methylenetetrahydrofolate + NADP+ <=> 5,10-Methenyltetrahydrofolate + NADPH (R01220, EC 1.5.1.5). Catalysed by methylenetetrahydrofolate dehydrogenase (NADP+) / methenyltetrahydrofolate cyclohydrolase / formyltetrahydrofolate synthetase: mthfd1b (110155272). Alternatively: 5,10-Methylenetetrahydrofolate + NAD+ <=> 5,10-Methenyltetrahydrofolate + NADH (R01218, EC 1.5.1.15). Catalysed by methylenetetrahydrofolate dehydrogenase(NAD+) / 5,10-methenyltetrahydrofolate cyclohydrolase: mthfd2 (110172444), 110175266.
3. 5,10-Methenyltetrahydrofolate <=> 10-Formyltetrahydrofolate. 5,10-Methenyltetrahydrofolate + H2O <=> 10-Formyltetrahydrofolate + H+ (R01655, EC 3.5.4.9). Catalysed by methylenetetrahydrofolate dehydrogenase (NADP+) / methenyltetrahydrofolate cyclohydrolase / formyltetrahydrofolate synthetase: mthfd1b; methylenetetrahydrofolate dehydrogenase(NAD+) / 5,10-methenyltetrahydrofolate cyclohydrolase: mthfd2, 110175266.
4. 10-Formyltetrahydrofolate => Tetrahydrofolate. Tetrahydrofolate + Formate + ATP <=> ADP + Orthophosphate + 10-Formyltetrahydrofolate (R00943, EC 6.3.4.3). Catalysed by methylenetetrahydrofolate dehydrogenase (NADP+) / methenyltetrahydrofolate cyclohydrolase / formyltetrahydrofolate synthetase: mthfd1b; monofunctional C1-tetrahydrofolate synthase, mitochondrial: mthfd1l (110153231).

Coenzyme A biosynthesis, pantothenate => CoA (module M00120, complete in this genome)
1. Pantothenate => D-4'-Phosphopantothenate. ATP + Pantothenate <=> ADP + D-4'-Phosphopantothenate (R03018, EC 2.7.1.33). Catalysed by type II pantothenate kinase: pank1a (110157048), pank2 (110157336), 110174491.
2. D-4'-Phosphopantothenate => (R)-4'-Phosphopantothenoyl-L-cysteine. ATP + D-4'-Phosphopantothenate + L-Cysteine <=> AMP + Diphosphate + (R)-4'-Phosphopantothenoyl-L-cysteine (R04230, EC 6.3.2.51). Catalysed by phosphopantothenate---cysteine ligase (ATP): ppcs (110168650).
3. (R)-4'-Phosphopantothenoyl-L-cysteine => Pantetheine 4'-phosphate. (R)-4'-Phosphopantothenoyl-L-cysteine <=> Pantetheine 4'-phosphate + CO2 (R03269, EC 4.1.1.36). Catalysed by phosphopantothenoylcysteine decarboxylase: ppcdc (110163818).
4. Pantetheine 4'-phosphate => Dephospho-CoA. ATP + Pantetheine 4'-phosphate <=> Diphosphate + Dephospho-CoA (R03035, EC 2.7.7.3). Catalysed by phosphopantetheine adenylyltransferase / dephospho-CoA kinase: coasy (110154307).
5. Dephospho-CoA => CoA. ATP + Dephospho-CoA <=> ADP + CoA (R00130, EC 2.7.1.24). Catalysed by dephospho-CoA kinase: dcakd (110154315); phosphopantetheine adenylyltransferase / dephospho-CoA kinase: coasy.

Molybdenum cofactor biosynthesis, GTP => molybdenum cofactor (module M00880, complete in this genome)
1. GTP => (8S)-3',8-Cyclo-7,8-dihydroguanosine 5'-triphosphate. GTP + S-Adenosyl-L-methionine + Reduced acceptor <=> (8S)-3',8-Cyclo-7,8-dihydroguanosine 5'-triphosphate + 5'-Deoxyadenosine + L-Methionine + Acceptor (R09394, EC 4.1.99.22). Catalysed by GTP 3',8-cyclase / cyclic pyranopterin monophosphate synthase: mocs1 (110155320).
2. (8S)-3',8-Cyclo-7,8-dihydroguanosine 5'-triphosphate => Precursor Z. (8S)-3',8-Cyclo-7,8-dihydroguanosine 5'-triphosphate + H2O <=> Precursor Z + Diphosphate (R11372, EC 4.6.1.17). Catalysed by GTP 3',8-cyclase / cyclic pyranopterin monophosphate synthase: mocs1.
3. Precursor Z => Molybdopterin. Precursor Z + 2 Thiocarboxy-[sulfur-carrier protein] <=> Molybdopterin + 2 Sulfur-carrier protein (R09395, EC 2.8.1.12). Catalysed by molybdopterin synthase catalytic subunit: 110166036.
4. Molybdopterin => Adenylated molybdopterin. ATP + Molybdopterin <=> Diphosphate + Adenylated molybdopterin (R09726, EC 2.7.7.75). Catalysed by gephyrin: gphna (110163871), gphnb (110164276).
5. Adenylated molybdopterin => Molybdoenzyme molybdenum cofactor. Adenylated molybdopterin + Molybdate <=> Molybdoenzyme molybdenum cofactor + AMP + H2O (R09735, EC 2.10.1.1). Catalysed by gephyrin: gphna, gphnb.

Lipoic acid biosynthesis, animals and bacteria, octanoyl-ACP => dihydrolipoyl-H => dihydrolipoyl-E2 (module M00883, complete in this genome)
1. Octanoyl-[acp] => [Glycine cleavage system H]-N6-octanoyl-L-lysine. Octanoyl-[acp] + Glycine cleavage system H <=> [Glycine cleavage system H]-N6-octanoyl-L-lysine + Acyl-carrier protein (R12428, EC 2.3.1.181). Catalysed by lipoyl(octanoyl) transferase 2: lipt2 (110172555).
2. [Glycine cleavage system H]-N6-octanoyl-L-lysine => Dihydrolipoylprotein. [Glycine cleavage system H]-N6-octanoyl-L-lysine + [Fe-S] cluster scaffold protein carrying a [4Fe-4S]2+ cluster + 2 S-Adenosyl-L-methionine + 2 Reduced [2Fe-2S] ferredoxin + 8 H+ <=> Dihydrolipoylprotein + [Fe-S] cluster scaffold protein + 2 Hydrogen sulfide + 4 Fe2+ + 2 L-Methionine + 2 5'-Deoxyadenosine + 2 Oxidized [2Fe-2S] ferredoxin (R12424, EC 2.8.1.8). Catalysed by lipoyl synthase: lias (110165432).
3. Dihydrolipoylprotein => Enzyme N6-(dihydrolipoyl)lysine. Dihydrolipoylprotein + Lipoyl-carrier protein E2 <=> Glycine cleavage system H + Enzyme N6-(dihydrolipoyl)lysine (R12432, EC 2.3.1.204). Catalysed by lipoyltransferase 1: lipt1 (110156611).

Glutathione biosynthesis, glutamate => glutathione (module M00118, complete in this genome)
1. L-Glutamate => gamma-L-Glutamyl-L-cysteine. ATP + L-Glutamate + L-Cysteine <=> ADP + Orthophosphate + gamma-L-Glutamyl-L-cysteine (R00894, EC 6.3.2.2). Catalysed by glutamate---cysteine ligase catalytic subunit: gclc (110157175); glutamate---cysteine ligase regulatory subunit: gclm (110160169).
2. gamma-L-Glutamyl-L-cysteine => Glutathione. ATP + gamma-L-Glutamyl-L-cysteine + Glycine <=> ADP + Orthophosphate + Glutathione (R00497, EC 6.3.2.3). Catalysed by glutathione synthase: gss (110158009), 110168332, 110175662.

Ascorbate biosynthesis, animals, glucose-1P => ascorbate (module M00129, partly present)
1. D-Glucose 1-phosphate => UDP-glucose. UTP + D-Glucose 1-phosphate <=> Diphosphate + UDP-glucose (R00289, EC 2.7.7.9). Catalysed by UTP--glucose-1-phosphate uridylyltransferase: ugp2b (110156788), 110170931.
2. UDP-glucose => UDP-glucuronate. UDP-glucose + H2O + 2 NAD+ <=> UDP-glucuronate + 2 NADH + 2 H+ (R00286, EC 1.1.1.22). Catalysed by UDPglucose 6-dehydrogenase: ugdh (110165431).
3. UDP-glucuronate => beta-D-Glucuronoside. UDP-glucuronate + ROH <=> UDP + beta-D-Glucuronoside (R01383, EC 2.4.1.17). Catalysed by glucuronosyltransferase: 110156125, 110156832, 110157018, 110158398, 110158418, 110159890, 110160273, 110160274, 110167118, 110168330, 110169249, 110173467, 110173814.
4. beta-D-Glucuronoside => D-Glucuronate. H2O + beta-D-Glucuronoside <=> D-Glucuronate + Alcohol (R01478, EC 3.2.1.31). Catalysed by beta-glucuronidase: gusb (110165052), 110165053.
5. D-Glucuronate => L-Gulonate. L-Gulonate + NADP+ <=> D-Glucuronate + NADPH + H+ (R01481, EC 1.1.1.2). Catalysed by alcohol dehydrogenase (NADP+): akr1a1a (110156675), akr1a1b (110168991).
6. L-Gulonate => L-Gulono-1,4-lactone. L-Gulono-1,4-lactone + H2O <=> L-Gulonate (R02933, EC 3.1.1.17). Catalysed by gluconolactonase: rgn (110165994).
7. L-Gulono-1,4-lactone => Ascorbate. Reaction R03184 then R00647 or R10053. No gene is listed for this step.

De novo pyrimidine biosynthesis, glutamine (+ PRPP) => UMP (module M00051, partly present)
1. L-Glutamine => Carbamoyl phosphate. 2 ATP + L-Glutamine + HCO3- + H2O <=> 2 ADP + Orthophosphate + L-Glutamate + Carbamoyl phosphate (R00575, EC 6.3.5.5). Catalysed by carbamoyl-phosphate synthase / aspartate carbamoyltransferase / dihydroorotase: cad (110167003).
2. Carbamoyl phosphate => N-Carbamoyl-L-aspartate. Carbamoyl phosphate + L-Aspartate <=> Orthophosphate + N-Carbamoyl-L-aspartate (R01397, EC 2.1.3.2). Catalysed by carbamoyl-phosphate synthase / aspartate carbamoyltransferase / dihydroorotase: cad.
3. N-Carbamoyl-L-aspartate => (S)-Dihydroorotate. (S)-Dihydroorotate + H2O <=> N-Carbamoyl-L-aspartate (R01993, EC 3.5.2.3). Catalysed by carbamoyl-phosphate synthase / aspartate carbamoyltransferase / dihydroorotase: cad.
4. (S)-Dihydroorotate => Orotate. (S)-Dihydroorotate + Quinone <=> Orotate + Hydroquinone (R01868, EC 1.3.5.2). Catalysed by dihydroorotate dehydrogenase: dhodh (110172950).
5. Orotate + 5-Phospho-alpha-D-ribose 1-diphosphate => Orotidine 5'-phosphate. Orotidine 5'-phosphate + Diphosphate <=> Orotate + 5-Phospho-alpha-D-ribose 1-diphosphate (R01870, EC 2.4.2.10). Catalysed by uridine monophosphate synthetase: umps (110156172).
6. Orotidine 5'-phosphate => UMP. Orotidine 5'-phosphate <=> UMP + CO2 (R00965, EC 4.1.1.23). Catalysed by uridine monophosphate synthetase: umps.

Heme biosynthesis, bacteria, glutamyl-tRNA => coproporphyrin III => heme (module M00926, partly present)
1. L-Glutamyl-tRNA(Glu) => (S)-4-Amino-5-oxopentanoate. Reaction R04109. No gene is listed for this step.
2. (S)-4-Amino-5-oxopentanoate => 5-Aminolevulinate. Reaction R02272. No gene is listed for this step.
3. 5-Aminolevulinate => Porphobilinogen. Reaction R00036 (alad), as in step 2 of module M00868.
4. Porphobilinogen => Hydroxymethylbilane. Reaction R00084 (hmbs), as in step 3 of module M00868.
5. Hydroxymethylbilane => Uroporphyrinogen III. Reaction R03165 (uros), as in step 4 of module M00868.
6. Uroporphyrinogen III => Coproporphyrinogen III. Reaction R03197 (urod), as in step 5 of module M00868.
7. Coproporphyrinogen III => Coproporphyrin III. Coproporphyrinogen III + 3 Oxygen <=> Coproporphyrin III + 3 Hydrogen peroxide (R04178, EC 1.3.3.15). Catalysed by protoporphyrinogen/coproporphyrinogen III oxidase: ppox.
8. Coproporphyrin III => Fe-coproporphyrin III. Fe-coproporphyrin III + 2 H+ <=> Coproporphyrin III + Fe2+ (R11329, EC 4.99.1.9). Catalysed by protoporphyrin/coproporphyrin ferrochelatase: fech.
9. Fe-coproporphyrin III => Heme. Reaction R11522. No gene is listed for this step.

NAD biosynthesis, aspartate => quinolinate => NAD (module M00115, partly present)
1. L-Aspartate => Iminoaspartate. L-Aspartate + NAD+ <=> Iminoaspartate + NADH + H+ (R07410, EC 1.4.1.21). Catalysed by aspartate dehydrogenase: aspdh (110158220). Alternatively: L-Aspartate + NADP+ <=> Iminoaspartate + NADPH + H+ (R07407, EC 1.4.1.21). Catalysed by aspartate dehydrogenase: aspdh.
2. Iminoaspartate => Quinolinate. Reaction R04292. No gene is listed for this step.
3. Quinolinate => Nicotinate D-ribonucleotide. Reaction R03348 (qprt), as in step 7 of module M00912.
4. Nicotinate D-ribonucleotide => Deamino-NAD+. Reaction R03005 (nmnat1, nmnat2, nmnat3), as in step 8 of module M00912.
5. Deamino-NAD+ => NAD+. Reaction R00257 (nadsyn1), as in step 9 of module M00912.

Lipoic acid biosynthesis, plants and bacteria, octanoyl-ACP => dihydrolipoyl-E2/H (module M00881, partly present)
1. Octanoyl-[acp] => [Lipoyl-carrier protein E2]-N6-octanoyl-L-lysine. Octanoyl-[acp] + Lipoyl-carrier protein E2 <=> [Lipoyl-carrier protein E2]-N6-octanoyl-L-lysine + Acyl-carrier protein (R12427, EC 2.3.1.181). Catalysed by lipoyltransferase 1: lipt1.
2. [Lipoyl-carrier protein E2]-N6-octanoyl-L-lysine => Enzyme N6-(dihydrolipoyl)lysine. [Lipoyl-carrier protein E2]-N6-octanoyl-L-lysine + [Fe-S] cluster scaffold protein carrying a [4Fe-4S]2+ cluster + 2 S-Adenosyl-L-methionine + 2 Reduced [2Fe-2S] ferredoxin + 8 H+ <=> Enzyme N6-(dihydrolipoyl)lysine + [Fe-S] cluster scaffold protein + 2 Hydrogen sulfide + 4 Fe2+ + 2 L-Methionine + 2 5'-Deoxyadenosine + 2 Oxidized [2Fe-2S] ferredoxin (R12423, EC 2.8.1.8). Catalysed by lipoyl synthase: lias.
3. From the substrate of step 1: Octanoyl-[acp] => [Glycine cleavage system H]-N6-octanoyl-L-lysine. Reaction R12428 (lipt2), as in step 1 of module M00883.
4. [Glycine cleavage system H]-N6-octanoyl-L-lysine => Dihydrolipoylprotein. Reaction R12424 (lias), as in step 2 of module M00883.

Further reactions
* L-Glutamate => L-Glutamyl-tRNA(Glu). tRNA(Glu) + L-Glutamate + ATP <=> L-Glutamyl-tRNA(Glu) + Diphosphate + AMP (R05578, EC 6.1.1.17). Catalysed by glutamyl-tRNA synthetase: ears2 (110157755); bifunctional glutamyl/prolyl-tRNA synthetase: eprs1 (110175237).
* Malonyl-[acp] methyl ester => 3-Ketoglutaryl-[acp] methyl ester. Malonyl-[acp] methyl ester + Malonyl-[acyl-carrier protein] <=> 3-Ketoglutaryl-[acp] methyl ester + CO2 + Acyl-carrier protein (R10115, EC 2.3.1.179). Catalysed by 3-oxoacyl-[acyl-carrier-protein] synthase II: oxsm (110153770).
* Glutaryl-[acp] methyl ester => 3-Ketopimeloyl-[acp] methyl ester. Glutaryl-[acp] methyl ester + Malonyl-[acyl-carrier protein] <=> 3-Ketopimeloyl-[acp] methyl ester + CO2 + Acyl-carrier protein (R10119, EC 2.3.1.179). Catalysed by 3-oxoacyl-[acyl-carrier-protein] synthase II: oxsm.
* Riboflavin => FMN. ATP + Riboflavin <=> ADP + FMN (R00549, EC 2.7.1.26). Catalysed by riboflavin kinase: rfk (110162081).
* FMN => FAD. ATP + FMN <=> Diphosphate + FAD (R00161, EC 2.7.7.2). Catalysed by FAD synthetase: flad1 (110163066).
* 5-Methoxy-2-methyl-3-(all-trans-polyprenyl)benzene-1,4-diol => 3-Demethylubiquinol. 5-Methoxy-2-methyl-3-(all-trans-polyprenyl)benzene-1,4-diol + Reduced acceptor + Oxygen <=> 3-Demethylubiquinol + Acceptor + H2O (R12067, EC 1.14.99.60). Catalysed by 3-demethoxyubiquinol 3-hydroxylase: coq7.
* Cob(II)yrinate a,c diamide => Adenosyl cobyrinate a,c diamide. 2 ATP + 2 Cob(II)yrinate a,c diamide + [Reduced NADPH---hemoprotein reductase] <=> 2 Triphosphate + 2 Adenosyl cobyrinate a,c diamide + [Oxidized NADPH---hemoprotein reductase] (R12184, EC 2.5.1.17). Catalysed by cob(I)alamin adenosyltransferase: mmab (110156716).
* D-Fructose 6-phosphate => D-Mannose 6-phosphate. D-Mannose 6-phosphate <=> D-Fructose 6-phosphate (R00772, EC 5.3.1.8). Catalysed by mannose-6-phosphate isomerase: mpi (110169157).
* D-Mannose 6-phosphate <=> D-Mannose 1-phosphate (R01818, EC 5.4.2.8). Catalysed by phosphomannomutase: pmm1 (110162378), pmm2 (110167631).
* D-Mannose 1-phosphate => GDP-mannose. GTP + D-Mannose 1-phosphate <=> Diphosphate + GDP-mannose (R00885, EC 2.7.7.13). Catalysed by mannose-1-phosphate guanylyltransferase: gmppaa (110156137), gmppb (110173575).
* Dihydropteroate => Dihydrofolate. ATP + Dihydropteroate + L-Glutamate <=> ADP + Orthophosphate + Dihydrofolate (R02237, EC 6.3.2.17). Catalysed by folylpolyglutamate synthase: fpgs (110161671).
* Dihydrofolate <=> Tetrahydrofolate. Tetrahydrofolate + NAD+ <=> Dihydrofolate + NADH + H+ (R00936, EC 1.5.1.3). Catalysed by dihydrofolate reductase: zgc:153031 (110165910), 110168481.
* Dihydrofolate <=> Tetrahydrofolate. Tetrahydrofolate + NADP+ <=> Dihydrofolate + NADPH + H+ (R00939, EC 1.5.1.3). Catalysed by dihydrofolate reductase: zgc:153031, 110168481.
* 2-Oxo-3-hydroxy-4-phosphobutanoate <=> O-Phospho-4-hydroxy-L-threonine. O-Phospho-4-hydroxy-L-threonine + 2-Oxoglutarate <=> 2-Oxo-3-hydroxy-4-phosphobutanoate + L-Glutamate (R05085, EC 2.6.1.52). Catalysed by phosphoserine aminotransferase: psat1 (110161972).
* Pyridoxine phosphate => Pyridoxal phosphate. Pyridoxine phosphate + Oxygen <=> Hydrogen peroxide + Pyridoxal phosphate (R00278, EC 1.4.3.5). Catalysed by pyridoxamine 5'-phosphate oxidase: pnpo (110154318).
* Thiamin monophosphate => Thiamine. Thiamin monophosphate + H2O <=> Thiamine + Orthophosphate (R02135, EC 3.1.3.1). Catalysed by alkaline phosphatase: alpl (110154603), 110160019, 110160163, 110161939.
* Thiamine => Thiamin diphosphate. ATP + Thiamine <=> AMP + Thiamin diphosphate (R00619, EC 2.7.6.2). Catalysed by thiamine pyrophosphokinase: tpk1 (110160991).
* L-Valine <=> 3-Methyl-2-oxobutanoic acid. L-Valine + 2-Oxoglutarate <=> 3-Methyl-2-oxobutanoic acid + L-Glutamate (R01214, EC 2.6.1.42). Catalysed by branched-chain amino acid aminotransferase: bcat2 (110159996).
* 3-Aminopropanal => beta-Alanine. 3-Aminopropanal + NAD+ + H2O <=> beta-Alanine + NADH + H+ (R00904, EC 1.2.1.3). Catalysed by aldehyde dehydrogenase (NAD+): aldh3a2b (110155877), aldh2 (110162751), 110171358, aldh16a1 (110172480).
* 7,8-Dihydroneopterin 3'-triphosphate => 7,8-Dihydroneopterin. 7,8-Dihydroneopterin 3'-triphosphate + 3 H2O <=> 7,8-Dihydroneopterin + 3 Orthophosphate (R04620, EC 3.1.3.1). Catalysed by alkaline phosphatase: alpl, 110160019, 110160163, 110161939.
* Phylloquinol => Vitamin K1 epoxide. Gla protein + Vitamin K1 epoxide + H2O <=> Gla protein precursor + Phylloquinol + CO2 + Oxygen (R05144, EC 4.1.1.90). Catalysed by vitamin K-dependent gamma-carboxylase: ggcx (110160481).
* Vitamin K1 epoxide => Phylloquinone. Phylloquinone + Oxidized dithiothreitol + H2O <=> Vitamin K1 epoxide + Dithiothreitol (R03511, EC 1.17.4.4). Catalysed by vitamin-K-epoxide reductase (warfarin-sensitive): vkorc1 (110159643), vkorc1l1 (110165064).
* Phylloquinone => Phylloquinol. Phylloquinone + NADH + H+ <=> Phylloquinol + NAD+ (R03816, EC 1.6.5.2). Catalysed by NAD(P)H dehydrogenase (quinone): 110166553, 110172753.
* Heme => Heme O. Heme + H2O + trans,trans-Farnesyl diphosphate <=> Heme O + Diphosphate (R07411, EC 2.5.1.141). Catalysed by heme o synthase: cox10 (110154254).
* Heme O => Heme A. Heme O + H2O + 2 Acceptor <=> Heme A + 2 Reduced acceptor (R07412, EC 1.17.99.9). Catalysed by heme a synthase: cox15 (110157144).
* GTP => 7,8-Dihydroneopterin 3'-triphosphate. GTP + H2O <=> 7,8-Dihydroneopterin 3'-triphosphate + Formate (R00424, EC 3.5.4.16). Catalysed by GTP cyclohydrolase IA: gch1 (110171052), gch2 (110174594).
* 7,8-Dihydroneopterin 3'-triphosphate => 6-Pyruvoyltetrahydropterin. 7,8-Dihydroneopterin 3'-triphosphate <=> 6-Pyruvoyltetrahydropterin + Triphosphate (R04286, EC 4.2.3.12). Catalysed by 6-pyruvoyltetrahydropterin/6-carboxytetrahydropterin synthase: pts (110175807).
* 6-Pyruvoyltetrahydropterin => Tetrahydrobiopterin. Tetrahydrobiopterin + 2 NADP+ <=> 6-Pyruvoyltetrahydropterin + 2 NADPH + 2 H+ (R08208, EC 1.1.1.153). Catalysed by sepiapterin reductase: spra (110161832), sprb (110167051).
* Menaquinol => 2,3-Epoxymenaquinone. 2,3-Epoxymenaquinone + Gla protein + H2O <=> Menaquinol + Gla protein precursor + CO2 + Oxygen (R09991, EC 4.1.1.90). Catalysed by vitamin K-dependent gamma-carboxylase: ggcx.
* 2,3-Epoxymenaquinone => Menaquinone. 2,3-Epoxymenaquinone + Dithiothreitol <=> Menaquinone + Oxidized dithiothreitol + H2O (R09992, EC 1.17.4.4). Catalysed by vitamin-K-epoxide reductase (warfarin-sensitive): vkorc1, vkorc1l1.
* Menaquinone => Menaquinol. Menaquinone + H+ + NADH <=> Menaquinol + NAD+ (R02964, EC 1.6.5.2). Catalysed by NAD(P)H dehydrogenase (quinone): 110166553, 110172753.
* NAD+ => NADP+. ATP + NAD+ <=> ADP + NADP+ (R00104, EC 2.7.1.23). Catalysed by NAD+ kinase: nadk2 (110161923), nadkb (110164171), nadka (110166474).
* Dihydrofolate <=> Folate. Dihydrofolate + NAD+ <=> Folate + NADH + H+ (R02235, EC 1.5.1.3). Catalysed by dihydrofolate reductase: zgc:153031, 110168481.
* Folate => Tetrahydrofolate. Tetrahydrofolate + 2 NAD+ <=> Folate + 2 NADH + 2 H+ (R00937, EC 1.5.1.3). Catalysed by dihydrofolate reductase: zgc:153031, 110168481.
* Tetrahydrofolate <=> THF-L-glutamate. ATP + Tetrahydrofolate + L-Glutamate <=> ADP + Orthophosphate + THF-L-glutamate (R00942, EC 6.3.2.17). Catalysed by folylpolyglutamate synthase: fpgs.
* Folate => Tetrahydrofolate. Tetrahydrofolate + 2 NADP+ <=> Folate + 2 NADPH + 2 H+ (R00940, EC 1.5.1.3). Catalysed by dihydrofolate reductase: zgc:153031, 110168481.
* Dihydrofolate <=> Folate. Dihydrofolate + NADP+ <=> Folate + NADPH + H+ (R02236, EC 1.5.1.3). Catalysed by dihydrofolate reductase: zgc:153031, 110168481.
* Enzyme N6-(dihydrolipoyl)lysine <=> Enzyme N6-(lipoyl)lysine. Enzyme N6-(dihydrolipoyl)lysine + NAD+ <=> Enzyme N6-(lipoyl)lysine + NADH + H+ (R07618, EC 1.8.1.4). Catalysed by dihydrolipoyl dehydrogenase: dldh (110166816).
* beta-Carotene => Retinal. beta-Carotene + Oxygen <=> 2 Retinal (R00032, EC 1.13.11.63). Catalysed by beta-carotene 15,15'-dioxygenase: bco1 (110161019), bco1l (110164025).
* Pyridoxal <=> Pyridoxal phosphate. Pyridoxal phosphate + H2O <=> Pyridoxal + Orthophosphate (R00173, EC 3.1.3.74). Catalysed by pyridoxal phosphatase: pdxp (110172127); pyridoxal phosphate phosphatase PHOSPHO2: phospho2 (110155147).
* Pyridoxal <=> Pyridoxal phosphate. ATP + Pyridoxal <=> ADP + Pyridoxal phosphate (R00174, EC 2.7.1.35). Catalysed by pyridoxine kinase: 110156181, 110157224.
* L-Methionine => S-Adenosyl-L-methionine. Orthophosphate + Diphosphate + S-Adenosyl-L-methionine <=> ATP + L-Methionine + H2O (R00177, EC 2.5.1.6). Catalysed by S-adenosylmethionine synthetase: 110154357, mat2al (110157389), mat2b (110157893), mat2aa (110160558), mat1a (110164299), mat2ab (110172520).
* Nicotinate => Nicotinate D-ribonucleotide. Nicotinate D-ribonucleotide + Diphosphate + ADP + Orthophosphate <=> Nicotinate + 5-Phospho-alpha-D-ribose 1-diphosphate + ATP + H2O + H+ (R01724, EC 6.3.4.21). Catalysed by nicotinate phosphoribosyltransferase: naprt (110172234).
* Cob(I)alamin => Cobamide coenzyme. ATP + Cob(I)alamin <=> Triphosphate + Cobamide coenzyme (R01492, EC 2.5.1.17). Catalysed by cob(I)alamin adenosyltransferase: mmab.
* Pyridoxine <=> Pyridoxine phosphate. ATP + Pyridoxine <=> ADP + Pyridoxine phosphate (R01909, EC 2.7.1.35). Catalysed by pyridoxine kinase: 110156181, 110157224.
* Pyridoxine <=> Pyridoxine phosphate. Pyridoxine + Orthophosphate <=> Pyridoxine phosphate + H2O (R01911, EC 3.1.3.74). Catalysed by pyridoxal phosphatase: pdxp; pyridoxal phosphate phosphatase PHOSPHO2: phospho2.
* Retinol <=> Retinal. Retinol + NAD+ <=> Retinal + NADH + H+ (R02124, EC 1.1.1.105). Catalysed by all-trans-retinol dehydrogenase (NAD+): sdr16c5 (110175116).
* 3-(4-Hydroxyphenyl)pyruvate => Homogentisate. 3-(4-Hydroxyphenyl)pyruvate + Oxygen <=> Homogentisate + CO2 (R02521, EC 1.13.11.27). Catalysed by 4-hydroxyphenylpyruvate dioxygenase: hpda (110165056), hpdb (110169899).
* L-Cysteine => [Enzyme]-S-sulfanylcysteine. [Enzyme]-cysteine + L-Cysteine <=> [Enzyme]-S-sulfanylcysteine + L-Alanine (R07460, EC 2.8.1.7). Catalysed by cysteine desulfurase: nfs1 (110175547).
* Retinol <=> Retinal. Retinol + NADP+ <=> Retinal + NADPH + H+ (R08379, EC 1.1.1.300). Catalysed by short-chain dehydrogenase/reductase 3: dhrs3b (110174741); retinol dehydrogenase 12: rdh12 (110157358), zgc:112332 (110160976), si:dkey-73n8.3 (110161020), rdh12l (110165520), si:ch211-107o10.3 (110175465); retinol dehydrogenase 13: 110157895, rdh13 (110159576).
* 7,8-Dihydrobiopterin => Tetrahydrobiopterin. Tetrahydrobiopterin + NADP+ <=> 7,8-Dihydrobiopterin + NADPH + H+ (R11765, EC 1.5.1.3). Catalysed by dihydrofolate reductase: zgc:153031, 110168481.
* THF-polyglutamate <=> THF-polyglutamate. ATP + THF-polyglutamate(n) + L-Glutamate <=> ADP + Orthophosphate + THF-polyglutamate(n+1) (R04241, EC 6.3.2.17). Catalysed by folylpolyglutamate synthase: fpgs.
* THF-polyglutamate => Tetrahydrofolate. THF-polyglutamate + (n-1) H2O <=> Tetrahydrofolate + (n-1) L-Glutamate (R04242, EC 3.4.19.9). Catalysed by gamma-glutamyl hydrolase: zgc:171566 (110156566), 110158323, 110158334, gghl (110167053), 110171015.

Modules complete in this genome
* Ubiquinone biosynthesis, eukaryotes, 4-hydroxybenzoate + polyprenyl-PP => ubiquinone (M00128)
* Adenine ribonucleotide biosynthesis, IMP => ADP,ATP (M00049)
* Pyrimidine ribonucleotide biosynthesis, UMP => UDP/UTP,CDP/CTP (M00052)
* C1-unit interconversion, eukaryotes (M00141)
* Glutathione biosynthesis, glutamate => glutathione (M00118)
* Coenzyme A biosynthesis, pantothenate => CoA (M00120)
* Heme biosynthesis, animals and fungi, glycine => heme (M00868)
* Tetrahydrobiopterin biosynthesis, GTP => BH4 (M00842)
* Lipoic acid biosynthesis, eukaryotes, octanoyl-ACP => dihydrolipoyl-H (M00882)
* Lipoic acid biosynthesis, animals and bacteria, octanoyl-ACP => dihydrolipoyl-H => dihydrolipoyl-E2 (M00883)
* Molybdenum cofactor biosynthesis, GTP => molybdenum cofactor (M00880)
* NAD biosynthesis, tryptophan => quinolinate => NAD (M00912)
